Organism: Homo sapiens
Category: Metabolite Pathway / Metabolic

Description:
A triglyceride (TG, triacylglycerol, TAG, or triacylglyceride) is an ester derived from glycerol and three fatty acids. Triglycerides are the main constituents of body fat in humans and other animals, as well as vegetable fat. They are also present in the blood to enable the bidirectional transference of adipose fat and blood glucose from the liver, and are a major component of human skin oils. (Wikipedia) De novo biosynthesis of triglycerides is also known as the phosphatidic acid pathway, and it is mainly associated with the liver and adipose tissue. All membrane-localized enzymes are coloured dark green in the image. First, dihydroxyacetone phosphate (or glycerone phosphate) from glycolysis is used by the cytosolic enzyme glycerol-3-phosphate dehydrogenase [NAD(+)] to synthesize sn-glycerol 3-phosphate. Second, the mitochondrial outer membrane enzyme glycerol-3-phosphate acyltransferase esterifies an acyl-group to the sn-1 position of sn-glycerol 3-phosphate to form 1-acyl-sn-glycerol 3-phosphate (lysophosphatidic acid or LPA). The next three steps are localized to the endoplasmic reticulum membrane. The enzyme 1-acyl-sn-glycerol-3-phosphate acyltransferase converts LPA into phosphatidic acid (1,2-diacyl-sn-glycerol 3-phosphate) by esterifying an acyl-group to the sn-2 position of the glycerol backbone. Next, magnesium-dependent phosphatidate phosphatase catalyzes the conversion of phosphatidic acid into diacylglycerol. Last, the enzyme diacylglycerol O-acyltransferase synthesizes triacylglycerol from diacylglycerol and a fatty acyl-CoA.

Reactions and transport:
1. NADH + Dihydroxyacetone phosphate + Hydrogen Ion => NAD + Glycerol 3-phosphate; enzyme: Glycerol-3-phosphate dehydrogenase [NAD(+)], cytoplasmic (GPD1)
2. Eicosadienoyl-CoA + Glycerol 3-phosphate => Coenzyme A + LPA(20:2(11Z,14Z)/0:0); enzyme: Glycerol-3-phosphate acyltransferase 1, mitochondrial (GPAM)
3. Gondoyl-CoA + LPA(20:2(11Z,14Z)/0:0) => Coenzyme A + PA(20:2(11Z,14Z)/20:1(11Z)); enzyme: 1-acyl-sn-glycerol-3-phosphate acyltransferase alpha (AGPAT1)
4. PA(20:2(11Z,14Z)/20:1(11Z)) + Water => DG(20:2(11Z,14Z)/20:1(11Z)/0:0) + Phosphate; enzyme: Phosphatidate phosphatase LPIN1 (LPIN1)
5. DG(20:2(11Z,14Z)/20:1(11Z)/0:0) + Osbondoyl-CoA => Coenzyme A + TG(20:2(11Z,14Z)/20:1(11Z)/22:5(4Z,7Z,10Z,13Z,16Z)); enzyme: Diacylglycerol O-acyltransferase 1 (DGAT1)

Linked pathways:
Glycolysis via Dihydroxyacetone phosphate

Proteins:
Glycerol-3-phosphate acyltransferase 1, mitochondrial (GPAM, Q9HCL2); Glycerol-3-phosphate dehydrogenase [NAD(+)], cytoplasmic (GPD1, P21695); 1-acyl-sn-glycerol-3-phosphate acyltransferase alpha (AGPAT1, Q99943); Diacylglycerol O-acyltransferase 1 (DGAT1, O75907); Phosphatidate phosphatase LPIN1 (LPIN1, Q14693)

Metabolites:
Coenzyme A; DG(20:2(11Z,14Z)/20:1(11Z)/0:0); Dihydroxyacetone phosphate; Eicosadienoyl-CoA; Glycerol 3-phosphate; Gondoyl-CoA; Hydrogen Ion; LPA(20:2(11Z,14Z)/0:0); NAD; NADH; Osbondoyl-CoA; PA(20:2(11Z,14Z)/20:1(11Z)); Phosphate; TG(20:2(11Z,14Z)/20:1(11Z)/22:5(4Z,7Z,10Z,13Z,16Z)); Water

References:
PMID 18238778, PMID 21873652, PMID 16214399, PMID 8944226, PMID 24549054, PMID 7772607, PMID 14702039, PMID 17974005

Pathway: De Novo Triacylglycerol Biosynthesis TG(20:2(11Z,14Z)/20:1(11Z)/22:5(4Z,7Z,10Z,13Z,16Z)) (SMP0034673, PW035575)